EMBL GEMs Mesoflavibacter zeaxanthinifaciens DSM 18436: Sulfur metabolism
Organism: Mesoflavibacter zeaxanthinifaciens DSM 18436
5 reactions and 2 genes.
The model file names no subsystems; reactions are grouped by the subsystem or pathway that their identifiers have in BiGG, VMH, KEGG or MetaCyc, so a group may be only a fragment of its pathway.

1. Adenosine 5'-phosphosulfate reductase; (APSR), EC 1.8.4.10
   Adenosine 5'-phosphosulfate + Reduced thioredoxin -> AMP + 2 H+ + Sulfite + Oxidized thioredoxin  (cytosol)
   Genes: WP_051169886.1

2. Thiosulfate Reductase (TSULR3e), EC 2.8.1.3
   2 Reduced glutathione + Thiosulfate <-> Oxidized glutathione + Hydrogen sulfide + Sulfite  (cytosol)

3. FMNH2 dependent monooxygenase (FDMOtau)
   Reduced FMN + O2 + Taurine -> Aminoacetaldehyde + FMN + H+ + H2O + Sulfite  (cytosol)

4. Aminoacetaldehyde oxidation (ALDD31)
   Aminoacetaldehyde + H2O + NAD+ -> Glycine + 2 H+ + NADH  (cytosol)
   Genes: WP_027879885.1

5. Sulfite reductase (menaquinol) periplasmic (SULR2pp)
   3 Menaquinol 8 [cytosol] + 2 H+ [periplasm] + Sulfite [periplasm] -> 3 Menaquinone 8 [cytosol] + 3 H2O [periplasm] + Hydrogen sulfide [periplasm]

Genes: WP_027879885.1, WP_051169886.1